CP045349 (sDiegoMart/coralme): Lysine metabolism
Organism: an organism or community that the file does not name
11 reactions and 8 genes.
The model file names no subsystems; reactions are grouped by the subsystem or pathway that their identifiers have in BiGG, VMH, KEGG or MetaCyc, so a group may be only a fragment of its pathway.

- H2O + H+ + 2,3,4,5-Tetrahydropyridine-2-carboxylate <-> L 2 Aminoadipate 6 semialdehyde in the cytosol. AAPSAS (EC 1.2.1.31, 1.4.1.18), encoded by G_PA_s0001 [PA_s0001].
- 6-Amino-2-oxohexanoate <-> H2O + Delta1-Piperideine-2-carboxylate in the cytosol. PPD2CSPp spontaneous cyclization reaction, encoded by G_PA_s0001 [PA_s0001].
- H+ + NADPH + Delta1-Piperideine-2-carboxylate -> NADP+ + L-Pipecolate in the cytosol. L PipecolateNADP 2 oxidoreductase (EC 1.5.1.1, 1.5.1.25, 1.5.1.21), encoded by G_PA14_48020 [FIV02_23975].
- H+ + 2 Oxoadipate + Lipoamide -> CO2 + S-Glutaryldihydrolipoamide in the cytosol. 2 Oxoadipatelipoamde 2 oxidoreductase decarboxylating and acceptor succinylating (EC 1.2.4.2, 2.3.1.61), encoded by G_PA14_44000 [FIV02_10965].
- CoA + S-Glutaryldihydrolipoamide -> Dihydrolipoamide + Glutaryl-CoA in the cytosol. Glutaryl CoAdihydrolipoamide S succinyltransferase (EC 2.3.1.61, 1.2.4.2), encoded by G_PA14_44010 [FIV02_10960].
- H+ + FAD + Glutaryl-CoA -> CO2 + FADH2 + Crotonoyl-CoA in the cytosol. Glutaryl-CoA dehydrogenase (citosol) (EC 1.3.8.6, 1.3.99.7), encoded by G_PA14_05840 [FIV02_23625].
- 2-Oxoglutarate + 1,5-Diaminopentane -> L-Glutamate + H2O + H+ + Piperideine in the cytosol. Cadaverine aminotranferase, no gene assigned.
- 2-Oxoglutarate + 5-Aminopentanoate <-> L-Glutamate + 5-Oxopentanoate in the cytosol. 5-aminopentanoate:2-oxoglutarate aminotransferase (EC 2.6.1.48, 2.6.1.19, 2.6.1.22), encoded by G_PA14_03450 [FIV02_01160].
- H2O + NAD+ + 5-Oxopentanoate -> 2 H+ + NADH + Glutarate in the cytosol. Glutarate-semialdehyde:NAD+ oxidoreductase (EC 1.2.1.20, 1.2.1.16, 1.2.1.79), encoded by G_PA14_03430 [FIV02_01155].
- ATP + CoA + Glutarate -> ADP + Phosphate + Glutaryl-CoA in the cytosol. Glutaryl-CoA synthetase (EC 6.2.1.6), no gene assigned.
- 2 H2O + NAD+ + Piperideine -> H+ + NADH + 5-Aminopentanoate in the cytosol. Piperideine dehydrogenase (EC 1.5.1.-), encoded by G_PA14_44120 [FIV02_10920].

Genes: G_PA14_48020, G_PA_s0001, G_PA14_03450, G_PA14_44010, G_PA14_05840, G_PA14_44000, G_PA14_03430, G_PA14_44120